EMBL GEMs Rhodopseudomonas palustris HaA2, a genome-scale metabolic model of Rhodopseudomonas palustris HaA2: subsystems with one or two reactions
The model file names no subsystems; reactions are grouped by the subsystem or pathway that their identifiers have in BiGG, VMH, KEGG or MetaCyc, so a group may be only a fragment of its pathway.

Benzoate degradation
1. 3-oxoadipyl-CoA thiolase, EC 2.3.1.174
   CoA + 3-Oxoadipyl-CoA → Acetyl-CoA + Succinyl-CoA  (cytosol)
   Genes: WP_011439410.1 or WP_011439426.1 or WP_011440578.1

Aminosugars metabolism
1. Phosphoacetylglucosamine mutase, EC 5.4.2.3
   N-Acetyl-D-glucosamine 6-phosphate ⇌ N-Acetyl-D-glucosamine 1-phosphate  (cytosol)

Carbohydrate Metabolism
1. Acetolactate decarboxylase, EC 4.1.1.5
   (S)-2-Acetolactate + H+ → CO2 + R Acetoin  (cytosol)

Nucleotides
1. Adenylate kinase (d form)
   DAMP + DATP ⇌ 2 DADP  (cytosol)
   Genes: WP_011441206.1
2. Sulfate adenylyltransferase, EC 2.7.7.4
   ATP + H+ + Sulfate → Adenosine 5'-phosphosulfate + Diphosphate  (cytosol)
   Genes: WP_011442039.1 and WP_041798570.1

Coenzymes and prosthetic groups
1. 4 amino 5 hydroxymethyl 2 methylpyrimidine synthetase
   5-amino-1-(5-phospho-D-ribosyl)imidazole + H2O → 4-Amino-5-hydroxymethyl-2-methylpyrimidine + Glycolaldehyde + 0.5 O2 + Phosphate  (cytosol)
   Genes: WP_011440850.1

Stickland Reaction
1. D-alanine transaminase, EC 2.6.1.21
   2-Oxoglutarate + D-Alanine ⇌ D-Glutamate + Pyruvate  (cytosol)
   Genes: WP_011441765.1

Glycerolipid metabolism
1. Alcohol dehydrogenase  glycerol  NADP, EC 1.1.1.72
   D-Glyceraldehyde + H+ + NADPH → Glycerol + NADP+  (cytosol)
   Genes: WP_011440186.1
2. D-Glyceraldehyde dehydrogenase, EC 1.2.1.3
   D-Glyceraldehyde + H2O + NAD+ → (R)-Glycerate + 2 H+ + NADH  (cytosol)
   Genes: WP_011439039.1

Redox Metabolism
1. Peroxidase (multiple substrates), EC 1.11.1.7
   Hydrogen peroxide + Methanol → Formaldehyde + 2 H2O  (cytosol)
   Genes: WP_011439511.1
2. Aldehyde dehydrogenase  formaldehyde  NAD, EC 1.2.1.46
   Formaldehyde + H2O + NAD+ → Formate + 2 H+ + NADH  (cytosol)
   Genes: WP_011439039.1

Tryptophan metabolism
1. Aldehyde dehydrogenase (indole-3-acetaldehyde, NAD), EC 1.2.1.3
   H2O + NAD+ + Indole 3 acetaldehyde → 2 H+ + NADH + Indole 3 acetate  (cytosol)
2. Tryptophan transaminase, EC 2.6.1.27
   2-Oxoglutarate + L-Tryptophan ⇌ L-Glutamate + Indolepyruvate  (cytosol)
   Genes: WP_011440123.1 or WP_085978175.1

Urea cycle/amino group metabolism
1. Arginase, EC 3.5.3.1
   L-Arginine + H2O → Ornithine + Urea  (cytosol)
   Genes: WP_011439742.1

Glycine, serine and threonine metabolism
1. Betaine-aldehyde dehydrogenase, EC 1.2.1.8
   Betaine aldehyde + H2O + NAD+ → Glycine betaine + 2 H+ + NADH  (cytosol)
   Genes: WP_011439039.1
2. Glycine-cleavage complex, EC 1.4.4.2
   Glycine + H+ + Lipoylprotein → CO2 + S Aminomethyldihydrolipoylprotein  (cytosol)
   Genes: WP_011442618.1

Alternate Carbon and Nitrogen source, Amines and Polyamines Metabolism
1. Betaine-aldehyde dehydrogenase, EC 1.2.1.8
   Betaine aldehyde + H2O + NADP+ → Glycine betaine + 2 H+ + NADPH  (cytosol)
   Genes: WP_011439039.1

Aromatic Compounds Degradation, Toluene Pathway
1. Catechol 2 3 dioxygenase, EC 1.13.11.2
   O2 + Catechol → 2-Hydroxymuconate semialdehyde  (cytosol)
   Genes: WP_011440601.1
2. 2 hydroxymuconic semi aldehyde, EC 3.7.1.9
   H2O + 2-Hydroxymuconate semialdehyde → Formate + 2 H+ + 2-Oxopent-4-enoate  (cytosol)
   Genes: WP_011439948.1

Other Amino Acid Metabolism
1. Choline dehydrogenase, EC 1.1.1.1
   Choline + NAD+ → Betaine aldehyde + H+ + NADH  (cytosol)
   Genes: WP_011442724.1
2. G glutamyltransferase, EC 2.3.2.2
   L-Alanine + Reduced glutathione → Cys-Gly + 5 L Glutamyl L alanine  (cytosol)
   Genes: WP_041798453.1

Folate biosynthesis
1. Dihydroneopterin aldolase
   Dihydroneopterin → Glycolaldehyde + 2 Amino 4 hydroxy 6 hydroxymethyl 7 8 dihydropteridine  (cytosol)

Phenylacetyl-CoA pathway
1. 1,2-Dihydroxy-1,2-dihydrophenylacetyl-CoA Hydratase/Isomerase/Ketothiolase complex
   CoA + 2 H2O + 1,2-Dihydroxy-1,2-dihydrophenylacetyl-CoA → (3S)-3-Hydroxyadipyl-CoA + Acetyl-CoA + H+ + H2  (cytosol)
   Genes: WP_011439426.1 and WP_011442484.1 and WP_011442515.1

Pyrimidine catabolism
1. Dihydropyrimidinase (5,6-dihydrouracil), EC 3.5.2.2
   5,6-dihydrouracil + H2O → H+ + N-Carbamoyl-beta-alanine  (cytosol)
2. B-ureidopropionase, EC 3.5.1.6
   2 H+ + H2O + N-Carbamoyl-beta-alanine → Beta-Alanine + CO2 + Ammonium  (cytosol)
   Genes: WP_011442502.1

Riboflavin metabolism
1. GTP cyclohydrolase II
   GTP + 3 H2O → Formate + 2 H+ + Diphosphate + 2 5 Diamino 6 hydroxy 4 5 phosphoribosylamino pyrimidine  (cytosol)
   Genes: WP_011440060.1
2. Diaminohydroxyphosphoribosylaminopyrimidine deaminase
   H+ + H2O + 2 5 Diamino 6 hydroxy 4 5 phosphoribosylamino pyrimidine → 5-Amino-6-(5'-phosphoribosylamino)uracil + Ammonium  (cytosol)
   Genes: WP_011441523.1

Fatty acid synthesis
1. Fatty acid biosynthesis (n-C20:0)
   3 H+ + Malonyl-[acyl-carrier protein] + 2 NADPH + Octadecanoyl-ACP (n-C18:0ACP) → Acyl carrier protein + CO2 + H2O + 2 NADP+ + Eicosanoyl-ACP (n-C20:0)  (cytosol)

Methane metabolism
1. Formate dehydrogenase, EC 1.2.1.2
   Formate + NAD+ → CO2 + NADH  (cytosol)
   Genes: (WP_011439105.1 and WP_011439623.1) or (WP_011439623.1 and WP_011442296.1) or (WP_011439622.1 and WP_011439624.1 and WP_011439625.1 and WP_011439626.1)

Glycolysis
1. GADktpp, EC 1.1.99.3
   FAD [cytosol] + D-Gluconate [periplasm] ⇌ FADH2 [cytosol] + 2-Dehydro-D-gluconate [periplasm]

One carbon pool by folate
1. Glycine cleavage complex, EC 2.1.2.10
   5,6,7,8-Tetrahydrofolate + S Aminomethyldihydrolipoylprotein → 5,10-Methylenetetrahydrofolate + Ammonium + Dihydrolipolprotein  (cytosol)

Glyoxylate Metabolism
1. Glycolate dehydrogenase (NAD), EC 1.1.1.79
   Glyoxylate + H+ + NADH → Glycolate + NAD+  (cytosol)
   Genes: WP_011439474.1 or WP_011440543.1 or WP_011441891.1
2. Glycolate dehydrogenase (NADP), EC 1.1.1.79
   Glyoxylate + H+ + NADPH → Glycolate + NADP+  (cytosol)
   Genes: WP_011439474.1 or WP_011440543.1

Calvin cycle/Pentose phosphate pathway
1. Glyoxalase I; Ni-dependent, EC 4.4.1.5
   (R)-S-Lactoylglutathione ⇌ Reduced glutathione + Methylglyoxal  (cytosol)
   Genes: WP_011441826.1
2. Phosphoribulokinase, EC 2.7.1.19
   ATP + D-Ribulose 5-phosphate → ADP + H+ + D-Ribulose 1,5-bisphosphate  (cytosol)

Glutathione metabolism
1. Glutathione peridoxase, EC 1.11.1.9
   2 Reduced glutathione + Hydrogen peroxide → Oxidized glutathione + 2 H2O  (cytosol)
   Genes: WP_011440793.1
2. 5-Oxoproline amidohydrolase (ATP-hydrolysing) (ir), EC 3.5.2.9
   ATP + 2 H2O + 5-Oxoproline → ADP + L-Glutamate + H+ + Phosphate  (cytosol)
   Genes: WP_011443298.1 or WP_011443299.1

Terpenoid backbone biosynthesis
1. Hydroxymethylglutaryl-CoA lyase, EC 4.1.3.4
   Hydroxymethylglutaryl CoA → Acetoacetate + Acetyl-CoA  (cytosol)
   Genes: WP_011441818.1

Channel-type facilitator
1. Potassium transport out via proton antiport
   Potassium [cytosol] + H+ [extracellular space] → H+ [cytosol] + Potassium [extracellular space]
   Genes: WP_011439052.1 or WP_011439054.1 or WP_041798480.1 or WP_049824723.1

Starch and sucrose metabolism
1. Alpha glucosidase, EC 3.2.1.20
   H2O + Maltose → 2 D-Glucose  (cytosol)
   Genes: WP_041798552.1

Inositol phosphate metabolism
1. Myo Inositol 1 phosphate synthase, EC 5.5.1.4
   D-Glucose 6-phosphate → 1D-myo-Inositol 1-phosphate  (cytosol)
   Genes: WP_011439897.1

1 2 Propanediol Catabolism
1. Methylmalonate-semialdehyde dehydrogenase (propanol), EC 1.2.1.87
   CoA + NAD+ + Propanal ⇌ H+ + NADH + Propanoyl-CoA  (cytosol)
   Genes: WP_011441011.1

Inositol Metabolism
1. Methylmalonate-semialdehyde dehydrogenase (malonic semialdehyde), EC 1.2.1.27
   CoA + Malonate semialdehyde + NAD+ → Acetyl-CoA + CO2 + NADH  (cytosol)
   Genes: WP_011441011.1

Energy Metabolism
1. NAD:FAD oxidoreductase
   FADH2 + 2 NAD+ + Ferredoxin (reduced form 4:2) ⇌ FAD + 2 NADH + Ferredoxin (oxidized form 4:2)  (cytosol)
   Genes: WP_011439884.1 and WP_041797969.1

Other
1. Ammomnium proton dissociation
   H+ + Ammonia ⇌ Ammonium  (cytosol)
   Genes: none (spontaneous)

Biomass and maintenance functions
1. Nucleoside-triphosphatase (ATP), EC 3.6.4.9
   ATP + H2O → ADP + H+ + Phosphate  (cytosol)
   Genes: WP_011439330.1 or WP_011440714.1
2. ATP maintenance requirement, EC 3.6.1.15, 3.6.1.3, 3.6.1.5
   ATP + H2O → ADP + H+ + Phosphate  (cytosol)
   Genes: none (spontaneous)

Photorespiration/Glyoxylate Degredation
1. Oxalate decarboxylase, EC 4.1.1.2
   H+ + Oxalate → CO2 + Formate  (cytosol)
   Genes: WP_011439101.1

Gluconeogenesis
1. Pyruvate dehydrogenase (lipoamide), EC 1.2.4.1
   H+ + Pyruvate + Lipoamide → CO2 + S-Acetyldihydrolipoamide  (cytosol)
   Genes: WP_011441653.1
2. Pyruvate dehydrogenase (dihydrolipoamide) reversible, EC 2.3.1.12
   CoA + S-Acetyldihydrolipoamide ⇌ Acetyl-CoA + Dihydrolipoamide  (cytosol)

Phenylalanine metabolism
1. Phenylacetyl-CoA oxygenase/reductase
   H2 + O2 + Phenylacetyl-CoA → 1,2-Dihydroxy-1,2-dihydrophenylacetyl-CoA  (cytosol)

Respiration
1. Polyphosphate kinase
   ATP + Diphosphate → ADP + Inorganic triphosphate  (cytosol)
   Genes: WP_011439923.1 or WP_011441382.1
2. Polyphosphate kinase
   ATP + Phosphate → ADP + Diphosphate  (cytosol)
   Genes: WP_011439923.1

Nucleotides and nucleic acids
1. Phosphoribosylformylglycinamidine synthase, EC 6.3.5.3
   ATP + N2-Formyl-N1-(5-phospho-D-ribosyl)glycinamide + L-Glutamine + H2O → ADP + 2-(Formamido)-N1-(5-phospho-D-ribosyl)acetamidine + L-Glutamate + 2 H+ + Phosphate  (cytosol)
   Genes: WP_011442592.1 and WP_011442595.1 and WP_011442597.1

Vitamin B6 metabolism
1. Pyridoxine oxidase, EC 1.4.3.5
   O2 + Pyridoxine → Hydrogen peroxide + Pyridoxal  (cytosol)
   Genes: WP_011440104.1

Pyridoxine Metabolism
1. Pyridoxal oxidase, EC 1.4.3.5
   2 Hydrogen peroxide + Pyridoxamine → 2 H2O + Ammonium + 0.5 O2 + Pyridoxal  (cytosol)
   Genes: WP_011440104.1

Carbon fixation
1. Ribulose-bisphosphate carboxylase, EC 4.1.1.39
   O2 + D-Ribulose 1,5-bisphosphate → 2-Phosphoglycolate + 3-Phospho-D-glycerate + 2 H+  (cytosol)
   Genes: WP_011442840.1 and WP_011442841.1

Secondary transporters
1. D sorbitol transport in via proton symport
   H+ [extracellular space] + D-Sorbitol [extracellular space] → H+ [cytosol] + D-Sorbitol [cytosol]

Cofactor Metabolism
1. SHCHCS
   Isochorismate + Succinic semialdehyde → 2-Succinyl-6-hydroxy-2,4-cyclohexadiene-1-carboxylate + Pyruvate  (cytosol)

Alanine, aspartate and glutamate metabolism
1. Serine-pyruvate aminotransferase, EC 2.6.1.51
   Pyruvate + L-Serine ⇌ L-Alanine + Hydroxypyruvate  (cytosol)
   Genes: WP_011443494.1

Oxidoreduction of electron transfer metabolites
1. Succinyl-coA reductase (NADPH), EC 1.2.1.76
   H+ + NADPH + Succinyl-CoA ⇌ CoA + NADP+ + Succinic semialdehyde  (cytosol)
   Genes: WP_011439478.1

SUCC transport
1. Succinate transport via ABC system
   ATP [cytosol] + H2O [cytosol] + Succinate [extracellular space] → ADP [cytosol] + H+ [cytosol] + Phosphate [cytosol] + Succinate [cytosol]
   Genes: WP_011441573.1

SUC transport
1. Sucrose transport in via ABC transport
   ATP [cytosol] + H2O [cytosol] + Sucrose [extracellular space] → ADP [cytosol] + H+ [cytosol] + Phosphate [cytosol] + Sucrose [cytosol]

Cofactor and Prosthetic Group Metabolism
1. Hydrogen peroxide reductase (thioredoxin), EC 1.11.1.16
   Hydrogen peroxide + Reduced thioredoxin → 2 H2O + Oxidized thioredoxin  (cytosol)
   Genes: (WP_011439349.1 and WP_011441888.1) or (WP_011439531.1 and WP_011441888.1)

ATP-driven transport
1. L-threonine transport via ABC system
   ATP [cytosol] + H2O [cytosol] + L-Threonine [extracellular space] → ADP [cytosol] + H+ [cytosol] + Phosphate [cytosol] + L-Threonine [cytosol]
   Genes: (WP_011439028.1 and WP_011442560.1 and WP_011442561.1 and WP_011442562.1 and WP_011442563.1) or (WP_011439044.1 and WP_011440477.1 and WP_011440479.1 and WP_011442563.1 and WP_041798078.1)

Aminosugar metabolism
1. UDP-N-acetyl-D-glucosamine 2-epimerase (Hydrolysis), EC 5.1.3.7
   H2O + UDP-N-acetyl-D-glucosamine → N-Acetyl-D-mannosamine + H+ + UDP  (cytosol)
   Genes: WP_011440433.1

UREA CYCLE
1. Urease, EC 3.5.1.5
   2 H+ + H2O + Urea → CO2 + 2 Ammonium  (cytosol)
   Genes: (WP_011440696.1 and WP_011440697.1 and WP_011440699.1) or (WP_011440282.1 and WP_011440696.1 and WP_011440697.1 and WP_011440699.1 and WP_011440763.1 and WP_011440764.1 and WP_080507852.1)

Transport, ABC system
1. Urea transport via ABC system (periplasm)
   ATP [cytosol] + H2O [cytosol] + Urea [periplasm] → ADP [cytosol] + H+ [cytosol] + Phosphate [cytosol] + Urea [cytosol]
   Genes: WP_011440153.1 and WP_011440154.1 and WP_011440694.1 and WP_041798011.1 and WP_041798693.1

Pyrimidine metabolism
1. Uridine kinase (ITP:Uridine), EC 2.7.1.48
   ITP + Uridine → H+ + IDP + UMP  (cytosol)